Sphingolipid metabolism - Dolichospermum sp. DET69
KEGG pathway dot00600
Organism: Dolichospermum sp. DET69 (Prokaryotes > Bacteria > Cyanobacteriota > Dolichospermum)
Derived from the reference map by orthology, which does not show that the pathway is active here.
Only part of this genome's gene assignments is listed here.
Class: Metabolism > Lipid metabolism

Reactions:
* N-Acylsphingosine => Glucosylceramide. UDP-glucose + N-Acylsphingosine <=> UDP + Glucosylceramide (R01497, EC 2.4.1.80). Catalysed by ceramide glucosyltransferase: hpnI (EZY12_12070).
